Arachidonic acid metabolism in an organism that the file does not name (part 4 of 5)
Subsystem of ecMouseGEM (ecModels, model), a genome-scale metabolic model of an organism that the file does not name. It holds 1328 reactions and 106 genes.

- 2.1701e-06 prot_Q9EP75 + pmet_MA-R00993_REV => 11h-14,15-EETA in the cytosol. (reversible) (No20), encoded by Cyp2u1.
- 2.1701e-06 prot_Q6A152 + pmet_MA-R00993_REV => 11h-14,15-EETA in the cytosol. (reversible) (No21), encoded by Cyp3a13.
- 2.9551e-10 prot_P00184 + pmet_MA-R00991_REV => 15(S)-HPETE in the cytosol. (reversible) (No2), encoded by Cyp1a1.
- 2.9551e-10 prot_P00186 + pmet_MA-R00991_REV => 15(S)-HPETE in the cytosol. (reversible) (No3), encoded by Cyp1a2.
- 2.9551e-10 prot_Q64429 + pmet_MA-R00991_REV => 15(S)-HPETE in the cytosol. (reversible) (No4), encoded by Cyp1b1.
- 2.1701e-06 prot_P15392 + pmet_MA-R00991_REV => 15(S)-HPETE in the cytosol. (reversible) (No5), encoded by Cyp2a4.
- 2.1701e-06 prot_O55071 + pmet_MA-R00991_REV => 15(S)-HPETE in the cytosol. (reversible) (No6), encoded by Cyp2b19.
- 2.1701e-06 prot_P12790 + pmet_MA-R00991_REV => 15(S)-HPETE in the cytosol. (reversible) (No7), encoded by Cyp2b9.
- 2.1701e-06 prot_Q64458 + pmet_MA-R00991_REV => 15(S)-HPETE in the cytosol. (reversible) (No8), encoded by Cyp2c29.
- 2.1701e-06 prot_P56655 + pmet_MA-R00991_REV => 15(S)-HPETE in the cytosol. (reversible) (No9), encoded by Cyp2c38.
- 2.1701e-06 prot_P56656 + pmet_MA-R00991_REV => 15(S)-HPETE in the cytosol. (reversible) (No10), encoded by Cyp2c39.
- 2.1701e-06 prot_Q9D816 + pmet_MA-R00991_REV => 15(S)-HPETE in the cytosol. (reversible) (No11), encoded by Cyp2c55.
- 2.9394e-05 prot_Q05421 + pmet_MA-R00991_REV => 15(S)-HPETE in the cytosol. (reversible) (No12), no gene assigned.
- 2.1701e-06 prot_P33267 + pmet_MA-R00991_REV => 15(S)-HPETE in the cytosol. (reversible) (No13), no gene assigned.
- 2.1701e-06 prot_O54750 + pmet_MA-R00991_REV => 15(S)-HPETE in the cytosol. (reversible) (No14), no gene assigned.
- 2.1701e-06 prot_Q9DBX6 + pmet_MA-R00991_REV => 15(S)-HPETE in the cytosol. (reversible) (No15), encoded by Cyp2e1.
- 2.1701e-06 prot_Q9CX98 + pmet_MA-R00991_REV => 15(S)-HPETE in the cytosol. (reversible) (No16), encoded by Cyp2f2.
- 2.1701e-06 prot_Q64464 + pmet_MA-R00991_REV => 15(S)-HPETE in the cytosol. (reversible) (No17), encoded by Cyp2j6.
- 2.1701e-06 prot_O09158 + pmet_MA-R00991_REV => 15(S)-HPETE in the cytosol. (reversible) (No18), no gene assigned.
- 2.1701e-06 prot_Q64462 + pmet_MA-R00991_REV => 15(S)-HPETE in the cytosol. (reversible) (No19), encoded by Cyp2s1.
- 2.1701e-06 prot_Q9EP75 + pmet_MA-R00991_REV => 15(S)-HPETE in the cytosol. (reversible) (No20), encoded by Cyp2u1.
- 2.1701e-06 prot_Q6A152 + pmet_MA-R00991_REV => 15(S)-HPETE in the cytosol. (reversible) (No21), encoded by Cyp3a13.
- 15H-11,12-EETA + H2O => pmet_MA-R00992_REV in the cytosol. (reversible) (arm), encoded by Cyp19a1 or Cyp1a1 or Cyp1a2 or Cyp1b1 or Cyp2a4 or Cyp2b13 or Cyp2b19 or Cyp2b9 or Cyp2c29 or Cyp2c38 or Cyp2c39 or Cyp2c55 or Cyp2c65 or Cyp2c66 or Cyp2d22 or Cyp2e1 or Cyp2f2 or Cyp2j6 or Cyp2j9 or Cyp2s1 or Cyp2u1 or Cyp3a13 or Cyp3a25 or Cyp3a57 or Cyp3a59 or Cyp4b1 or Cyp4f14 or Cyp4x1.
- 2.1701e-06 prot_P28649 + pmet_MA-R00992_REV => 11,12,15-THETA in the cytosol. (reversible) (No1), encoded by Cyp19a1.
- 11,12,15-THETA => pmet_MA-R00992 in the cytosol. (arm), encoded by Cyp19a1 or Cyp1a1 or Cyp1a2 or Cyp1b1 or Cyp2a4 or Cyp2b13 or Cyp2b19 or Cyp2b9 or Cyp2c29 or Cyp2c38 or Cyp2c39 or Cyp2c55 or Cyp2c65 or Cyp2c66 or Cyp2d22 or Cyp2e1 or Cyp2f2 or Cyp2j6 or Cyp2j9 or Cyp2s1 or Cyp2u1 or Cyp3a13 or Cyp3a25 or Cyp3a57 or Cyp3a59 or Cyp4b1 or Cyp4f14 or Cyp4x1.
- 2.1701e-06 prot_P28649 + pmet_MA-R00992 => 15H-11,12-EETA + H2O in the cytosol. (No1), encoded by Cyp19a1.
- 2.9551e-10 prot_P00184 + pmet_MA-R00992 => 15H-11,12-EETA + H2O in the cytosol. (No2), encoded by Cyp1a1.
- 2.9551e-10 prot_P00186 + pmet_MA-R00992 => 15H-11,12-EETA + H2O in the cytosol. (No3), encoded by Cyp1a2.
- 2.9551e-10 prot_Q64429 + pmet_MA-R00992 => 15H-11,12-EETA + H2O in the cytosol. (No4), encoded by Cyp1b1.
- 2.1701e-06 prot_P15392 + pmet_MA-R00992 => 15H-11,12-EETA + H2O in the cytosol. (No5), encoded by Cyp2a4.
- 2.1701e-06 prot_O55071 + pmet_MA-R00992 => 15H-11,12-EETA + H2O in the cytosol. (No6), encoded by Cyp2b19.
- 2.1701e-06 prot_P12790 + pmet_MA-R00992 => 15H-11,12-EETA + H2O in the cytosol. (No7), encoded by Cyp2b9.
- 2.1701e-06 prot_Q64458 + pmet_MA-R00992 => 15H-11,12-EETA + H2O in the cytosol. (No8), encoded by Cyp2c29.
- 2.1701e-06 prot_P56655 + pmet_MA-R00992 => 15H-11,12-EETA + H2O in the cytosol. (No9), encoded by Cyp2c38.
- 2.1701e-06 prot_P56656 + pmet_MA-R00992 => 15H-11,12-EETA + H2O in the cytosol. (No10), encoded by Cyp2c39.
- 2.1701e-06 prot_Q9D816 + pmet_MA-R00992 => 15H-11,12-EETA + H2O in the cytosol. (No11), encoded by Cyp2c55.
- 2.9394e-05 prot_Q05421 + pmet_MA-R00992 => 15H-11,12-EETA + H2O in the cytosol. (No12), no gene assigned.
- 2.1701e-06 prot_P33267 + pmet_MA-R00992 => 15H-11,12-EETA + H2O in the cytosol. (No13), no gene assigned.
- 2.1701e-06 prot_O54750 + pmet_MA-R00992 => 15H-11,12-EETA + H2O in the cytosol. (No14), no gene assigned.
- 2.1701e-06 prot_Q9DBX6 + pmet_MA-R00992 => 15H-11,12-EETA + H2O in the cytosol. (No15), encoded by Cyp2e1.
- 2.1701e-06 prot_Q9CX98 + pmet_MA-R00992 => 15H-11,12-EETA + H2O in the cytosol. (No16), encoded by Cyp2f2.
- 2.1701e-06 prot_Q64464 + pmet_MA-R00992 => 15H-11,12-EETA + H2O in the cytosol. (No17), encoded by Cyp2j6.
- 2.1701e-06 prot_O09158 + pmet_MA-R00992 => 15H-11,12-EETA + H2O in the cytosol. (No18), no gene assigned.
- 2.1701e-06 prot_Q64462 + pmet_MA-R00992 => 15H-11,12-EETA + H2O in the cytosol. (No19), encoded by Cyp2s1.
- 2.1701e-06 prot_Q9EP75 + pmet_MA-R00992 => 15H-11,12-EETA + H2O in the cytosol. (No20), encoded by Cyp2u1.
- 2.1701e-06 prot_Q6A152 + pmet_MA-R00992 => 15H-11,12-EETA + H2O in the cytosol. (No21), encoded by Cyp3a13.
- 2.9551e-10 prot_P00184 + pmet_MA-R00992_REV => 11,12,15-THETA in the cytosol. (reversible) (No2), encoded by Cyp1a1.
- 2.9551e-10 prot_P00186 + pmet_MA-R00992_REV => 11,12,15-THETA in the cytosol. (reversible) (No3), encoded by Cyp1a2.
- 2.9551e-10 prot_Q64429 + pmet_MA-R00992_REV => 11,12,15-THETA in the cytosol. (reversible) (No4), encoded by Cyp1b1.
- 2.1701e-06 prot_P15392 + pmet_MA-R00992_REV => 11,12,15-THETA in the cytosol. (reversible) (No5), encoded by Cyp2a4.
- 2.1701e-06 prot_O55071 + pmet_MA-R00992_REV => 11,12,15-THETA in the cytosol. (reversible) (No6), encoded by Cyp2b19.
- 2.1701e-06 prot_P12790 + pmet_MA-R00992_REV => 11,12,15-THETA in the cytosol. (reversible) (No7), encoded by Cyp2b9.
- 2.1701e-06 prot_Q64458 + pmet_MA-R00992_REV => 11,12,15-THETA in the cytosol. (reversible) (No8), encoded by Cyp2c29.
- 2.1701e-06 prot_P56655 + pmet_MA-R00992_REV => 11,12,15-THETA in the cytosol. (reversible) (No9), encoded by Cyp2c38.
- 2.1701e-06 prot_P56656 + pmet_MA-R00992_REV => 11,12,15-THETA in the cytosol. (reversible) (No10), encoded by Cyp2c39.
- 2.1701e-06 prot_Q9D816 + pmet_MA-R00992_REV => 11,12,15-THETA in the cytosol. (reversible) (No11), encoded by Cyp2c55.
- 2.9394e-05 prot_Q05421 + pmet_MA-R00992_REV => 11,12,15-THETA in the cytosol. (reversible) (No12), no gene assigned.
- 2.1701e-06 prot_P33267 + pmet_MA-R00992_REV => 11,12,15-THETA in the cytosol. (reversible) (No13), no gene assigned.
- 2.1701e-06 prot_O54750 + pmet_MA-R00992_REV => 11,12,15-THETA in the cytosol. (reversible) (No14), no gene assigned.
- 2.1701e-06 prot_Q9DBX6 + pmet_MA-R00992_REV => 11,12,15-THETA in the cytosol. (reversible) (No15), encoded by Cyp2e1.
- 2.1701e-06 prot_Q9CX98 + pmet_MA-R00992_REV => 11,12,15-THETA in the cytosol. (reversible) (No16), encoded by Cyp2f2.
- 2.1701e-06 prot_Q64464 + pmet_MA-R00992_REV => 11,12,15-THETA in the cytosol. (reversible) (No17), encoded by Cyp2j6.
- 2.1701e-06 prot_O09158 + pmet_MA-R00992_REV => 11,12,15-THETA in the cytosol. (reversible) (No18), no gene assigned.
- 2.1701e-06 prot_Q64462 + pmet_MA-R00992_REV => 11,12,15-THETA in the cytosol. (reversible) (No19), encoded by Cyp2s1.
- 2.1701e-06 prot_Q9EP75 + pmet_MA-R00992_REV => 11,12,15-THETA in the cytosol. (reversible) (No20), encoded by Cyp2u1.
- 2.1701e-06 prot_Q6A152 + pmet_MA-R00992_REV => 11,12,15-THETA in the cytosol. (reversible) (No21), encoded by Cyp3a13.
- 2.9551e-10 prot_P00184 + pmet_MA-R00991 => 15H-11,12-EETA in the cytosol. (No2), encoded by Cyp1a1.
- 2.9551e-10 prot_P00186 + pmet_MA-R00991 => 15H-11,12-EETA in the cytosol. (No3), encoded by Cyp1a2.
- 2.9551e-10 prot_Q64429 + pmet_MA-R00991 => 15H-11,12-EETA in the cytosol. (No4), encoded by Cyp1b1.
- 2.1701e-06 prot_P15392 + pmet_MA-R00991 => 15H-11,12-EETA in the cytosol. (No5), encoded by Cyp2a4.
- 2.1701e-06 prot_O55071 + pmet_MA-R00991 => 15H-11,12-EETA in the cytosol. (No6), encoded by Cyp2b19.
- 2.1701e-06 prot_P12790 + pmet_MA-R00991 => 15H-11,12-EETA in the cytosol. (No7), encoded by Cyp2b9.
- 2.1701e-06 prot_Q64458 + pmet_MA-R00991 => 15H-11,12-EETA in the cytosol. (No8), encoded by Cyp2c29.
- 2.1701e-06 prot_P56655 + pmet_MA-R00991 => 15H-11,12-EETA in the cytosol. (No9), encoded by Cyp2c38.
- 2.1701e-06 prot_P56656 + pmet_MA-R00991 => 15H-11,12-EETA in the cytosol. (No10), encoded by Cyp2c39.
- 2.1701e-06 prot_Q9D816 + pmet_MA-R00991 => 15H-11,12-EETA in the cytosol. (No11), encoded by Cyp2c55.
- 2.9394e-05 prot_Q05421 + pmet_MA-R00991 => 15H-11,12-EETA in the cytosol. (No12), no gene assigned.
- 2.1701e-06 prot_P33267 + pmet_MA-R00991 => 15H-11,12-EETA in the cytosol. (No13), no gene assigned.
- 2.1701e-06 prot_O54750 + pmet_MA-R00991 => 15H-11,12-EETA in the cytosol. (No14), no gene assigned.
- 2.1701e-06 prot_Q9DBX6 + pmet_MA-R00991 => 15H-11,12-EETA in the cytosol. (No15), encoded by Cyp2e1.
- 2.1701e-06 prot_Q9CX98 + pmet_MA-R00991 => 15H-11,12-EETA in the cytosol. (No16), encoded by Cyp2f2.
- 2.1701e-06 prot_Q64464 + pmet_MA-R00991 => 15H-11,12-EETA in the cytosol. (No17), encoded by Cyp2j6.
- 2.1701e-06 prot_O09158 + pmet_MA-R00991 => 15H-11,12-EETA in the cytosol. (No18), no gene assigned.
- 2.1701e-06 prot_Q64462 + pmet_MA-R00991 => 15H-11,12-EETA in the cytosol. (No19), encoded by Cyp2s1.
- 2.1701e-06 prot_Q9EP75 + pmet_MA-R00991 => 15H-11,12-EETA in the cytosol. (No20), encoded by Cyp2u1.
- 2.1701e-06 prot_Q6A152 + pmet_MA-R00991 => 15H-11,12-EETA in the cytosol. (No21), encoded by Cyp3a13.
- 12(S)-HPETE + 2 GSH + 5.8814e-06 prot_P39655 => 12(S)-HETE + GSSG + H2O in the cytosol. (No1), encoded by Alox12.
- 12(S)-HETE + NADP+ => 12-oxoETE + H+ + NADPH in the cytosol. MA-R01040, no gene assigned.
- 12(S)-HETE + H+ + NADPH + O2 => pmet_MA-R01071 in the cytosol. (arm), encoded by Cyp4f14 or Cyp4f18 or Cyp4f39.
- 0.00010808 prot_Q9EP75 + pmet_MA-R01071 => 12,20-diHETE + H2O + NADP+ in the cytosol. (No1), encoded by Cyp4f14.
- 0.00010808 prot_Q99N16 + pmet_MA-R01071 => 12,20-diHETE + H2O + NADP+ in the cytosol. (No2), encoded by Cyp4f18.
- 12(S)-HETE + 2 H+ + O2 + 2.0276e-05 prot_P39655 => 11,12-dihydroxy-(5E,7E,9E,14Z)-eicosatetraenoate + H2O in the cytosol. (No1), encoded by Alox12.
- 12(S)-HETE + H+ + NADH => pmet_MA-R01074 in the cytosol. (arm), encoded by Hsd17b12 or Ptgr1 or Tecrl.
- 6.6138e-05 prot_O70503 + pmet_MA-R01074 => 12-hetre + NAD+ in the cytosol. (No1), encoded by Hsd17b12.
- 12-hetre + NAD+ => pmet_MA-R01074_REV in the cytosol. (reversible) (arm), encoded by Hsd17b12 or Ptgr1 or Tecrl.
- 6.6138e-05 prot_O70503 + pmet_MA-R01074_REV => 12(S)-HETE + H+ + NADH in the cytosol. (reversible) (No1), encoded by Hsd17b12.
- 12(S)-HETE + 2 H+ + O2 + 2.0276e-05 prot_P48999 => H2O + leukotriene B4 in the cytosol. (No1), encoded by Alox5.
- 0.0011111 prot_Q91YR9 + pmet_MA-R01074_REV => 12(S)-HETE + H+ + NADH in the cytosol. (reversible) (No2), encoded by Ptgr1.
- 0.0011111 prot_Q8BFZ1 + pmet_MA-R01074_REV => 12(S)-HETE + H+ + NADH in the cytosol. (reversible) (No3), encoded by Tecrl.
- pmet_MA-R01074 + 0.0011111 prot_Q91YR9 => 12-hetre + NAD+ in the cytosol. (No2), encoded by Ptgr1.
- 4.9603e-05 prot_Q8BFZ1 + pmet_MA-R01074 => 12-hetre + NAD+ in the cytosol. (No3), encoded by Tecrl.
- GSH + hepoxilin A3 => pmet_MA-R01050 in the cytosol. (arm), encoded by Gsta1 or Gsta2 or Gstk1 or Gstm2 or Gstm4 or Gstm5 or Gstm7 or Gsto1 or Gsto2 or Gstp1 or Gstp2 or Gstt2 or Gstz1 or Hpgds or Mgst1 or Mgst2 or Mgst3 or Ptges.
- 2.0276e-07 prot_P13745 + pmet_MA-R01050 => hepoxilin A3-c in the cytosol. (No1), encoded by Gsta1.
- hepoxilin A3-c => pmet_MA-R01050_REV in the cytosol. (reversible) (arm), encoded by Gsta1 or Gsta2 or Gstk1 or Gstm2 or Gstm4 or Gstm5 or Gstm7 or Gsto1 or Gsto2 or Gstp1 or Gstp2 or Gstt2 or Gstz1 or Hpgds or Mgst1 or Mgst2 or Mgst3 or Ptges.
- 1.2151e-07 prot_P13745 + pmet_MA-R01050_REV => GSH + hepoxilin A3 in the cytosol. (reversible) (No1), encoded by Gsta1.
- 8(S)-HPETE + 2 GSH + 5.8814e-06 prot_P39655 => 8(S)-HETE + GSSG + H2O in the cytosol. (No1), encoded by Alox12.
- H2O + hepoxilin A3 => pmet_MA-R01055 in the cytosol. (arm), encoded by Ephx1 or Ephx2.
- 5.2411e-06 prot_Q9D379 + pmet_MA-R01055 => trioxilin A3 in the cytosol. (No1), encoded by Ephx1.
- trioxilin A3 => pmet_MA-R01055_REV in the cytosol. (reversible) (arm), encoded by Ephx1 or Ephx2.
- 5.2411e-06 prot_Q9D379 + pmet_MA-R01055_REV => H2O + hepoxilin A3 in the cytosol. (reversible) (No1), encoded by Ephx1.
- H+ + hepoxilin A3 + NADPH + O2 => pmet_MA-R01059 in the cytosol. (arm), encoded by Cyp4f14 or Cyp4f18 or Cyp4f39.
- 0.00010808 prot_Q9EP75 + pmet_MA-R01059 => 20-OH-hepoxilin A3 + H2O + NADP+ in the cytosol. (No1), encoded by Cyp4f14.
- 0.00010808 prot_Q99N16 + pmet_MA-R01059 => 20-OH-hepoxilin A3 + H2O + NADP+ in the cytosol. (No2), encoded by Cyp4f18.
- hepoxilin A3 => pmet_MA-R01043_REV in the cytosol. (reversible) (arm), encoded by Gpx1 or Gpx2 or Gpx3 or Gpx4 or Gpx5 or Gpx6 or Gpx7 or Gpx8 or Prdx6.
- 4.1459e-07 prot_P11352 + pmet_MA-R01043_REV => 12(S)-HPETE in the cytosol. (reversible) (No1), encoded by Gpx1.
- 12(S)-HPETE => hepoxilin B3 in the cytosol. MA-R01041 (EC 5.4.4.-), no gene assigned.
- H2O + hepoxilin B3 => trioxilin B3 in the cytosol. MA-R01042, no gene assigned.
- trioxilin B3 => H2O + hepoxilin B3 in the cytosol. (reversible), no gene assigned.
- hepoxilin B3 => 12(S)-HPETE in the cytosol. (reversible) (EC 5.4.4.-), no gene assigned.
- 12(S)-HPETE => pmet_MA-R01043 in the cytosol. (arm), encoded by Gpx1 or Gpx2 or Gpx3 or Gpx4 or Gpx5 or Gpx6 or Gpx7 or Gpx8 or Prdx6.
- 4.1459e-07 prot_P11352 + pmet_MA-R01043 => hepoxilin A3 in the cytosol. (No1), encoded by Gpx1.
- 4.1459e-07 prot_Q9JHC0 + pmet_MA-R01043 => hepoxilin A3 in the cytosol. (No2), encoded by Gpx2.
- 4.1459e-07 prot_P46412 + pmet_MA-R01043 => hepoxilin A3 in the cytosol. (No3), encoded by Gpx3.
- 3.0525e-06 prot_O70325 + pmet_MA-R01043 => hepoxilin A3 in the cytosol. (No4), encoded by Gpx4.
- 4.1459e-07 prot_P21765 + pmet_MA-R01043 => hepoxilin A3 in the cytosol. (No5), encoded by Gpx5.
- 4.1459e-07 prot_Q91WR8 + pmet_MA-R01043 => hepoxilin A3 in the cytosol. (No6), encoded by Gpx6.
- 4.1459e-07 prot_Q99LJ6 + pmet_MA-R01043 => hepoxilin A3 in the cytosol. (No7), encoded by Gpx7.
- 4.1459e-07 prot_Q9D7B7 + pmet_MA-R01043 => hepoxilin A3 in the cytosol. (No8), encoded by Gpx8.
- 0.0011111 prot_P99029 + pmet_MA-R01043 => hepoxilin A3 in the cytosol. (No9), encoded by Prdx6.
- 4.1459e-07 prot_Q9JHC0 + pmet_MA-R01043_REV => 12(S)-HPETE in the cytosol. (reversible) (No2), encoded by Gpx2.
- 4.1459e-07 prot_P46412 + pmet_MA-R01043_REV => 12(S)-HPETE in the cytosol. (reversible) (No3), encoded by Gpx3.
- 3.0525e-06 prot_O70325 + pmet_MA-R01043_REV => 12(S)-HPETE in the cytosol. (reversible) (No4), encoded by Gpx4.
- 4.1459e-07 prot_P21765 + pmet_MA-R01043_REV => 12(S)-HPETE in the cytosol. (reversible) (No5), encoded by Gpx5.
- 4.1459e-07 prot_Q91WR8 + pmet_MA-R01043_REV => 12(S)-HPETE in the cytosol. (reversible) (No6), encoded by Gpx6.
- 4.1459e-07 prot_Q99LJ6 + pmet_MA-R01043_REV => 12(S)-HPETE in the cytosol. (reversible) (No7), encoded by Gpx7.
- 4.1459e-07 prot_Q9D7B7 + pmet_MA-R01043_REV => 12(S)-HPETE in the cytosol. (reversible) (No8), encoded by Gpx8.
- 0.0011111 prot_P99029 + pmet_MA-R01043_REV => 12(S)-HPETE in the cytosol. (reversible) (No9), encoded by Prdx6.
- 1.0404e-05 prot_P34914 + pmet_MA-R01055_REV => H2O + hepoxilin A3 in the cytosol. (reversible) (No2), encoded by Ephx2.
- 1.0404e-05 prot_P34914 + pmet_MA-R01055 => trioxilin A3 in the cytosol. (No2), encoded by Ephx2.
- 1.2151e-07 prot_P10648 + pmet_MA-R01050_REV => GSH + hepoxilin A3 in the cytosol. (reversible) (No2), encoded by Gsta2.
- 1.2151e-07 prot_Q9DCM2 + pmet_MA-R01050_REV => GSH + hepoxilin A3 in the cytosol. (reversible) (No3), encoded by Gstk1.
- 1.2151e-07 prot_P15626 + pmet_MA-R01050_REV => GSH + hepoxilin A3 in the cytosol. (reversible) (No4), encoded by Gstm2.
- 1.2151e-07 prot_Q8R5I6 + pmet_MA-R01050_REV => GSH + hepoxilin A3 in the cytosol. (reversible) (No5), encoded by Gstm4.
- 1.2151e-07 prot_O35660 + pmet_MA-R01050_REV => GSH + hepoxilin A3 in the cytosol. (reversible) (No6), encoded by Gstm5.
- 1.2151e-07 prot_O09131 + pmet_MA-R01050_REV => GSH + hepoxilin A3 in the cytosol. (reversible) (No7), encoded by Gstm7.
- 1.2151e-07 prot_Q8K2Q2 + pmet_MA-R01050_REV => GSH + hepoxilin A3 in the cytosol. (reversible) (No8), encoded by Gsto1.
- 1.2151e-07 prot_P19157 + pmet_MA-R01050_REV => GSH + hepoxilin A3 in the cytosol. (reversible) (No9), encoded by Gsto2.
- 1.2151e-07 prot_P46425 + pmet_MA-R01050_REV => GSH + hepoxilin A3 in the cytosol. (reversible) (No10), encoded by Gstp1.
- 1.2151e-07 prot_Q61133 + pmet_MA-R01050_REV => GSH + hepoxilin A3 in the cytosol. (reversible) (No11), encoded by Gstp2.
- 1.2151e-07 prot_Q9WVL0 + pmet_MA-R01050_REV => GSH + hepoxilin A3 in the cytosol. (reversible) (No12), encoded by Gstt2.
- 1.2151e-07 prot_Q9JHF7 + pmet_MA-R01050_REV => GSH + hepoxilin A3 in the cytosol. (reversible) (No13), encoded by Gstz1.
- 1.2151e-07 prot_Q91VS7 + pmet_MA-R01050_REV => GSH + hepoxilin A3 in the cytosol. (reversible) (No14), encoded by Hpgds.
- 1.2151e-07 prot_A2RST1 + pmet_MA-R01050_REV => GSH + hepoxilin A3 in the cytosol. (reversible) (No15), encoded by Mgst1.
- 0.0011111 prot_Q9CPU4 + pmet_MA-R01050_REV => GSH + hepoxilin A3 in the cytosol. (reversible) (No16), encoded by Mgst2.
- 1.2151e-07 prot_Q9JM51 + pmet_MA-R01050_REV => GSH + hepoxilin A3 in the cytosol. (reversible) (No17), encoded by Mgst3.
- 2.0276e-07 prot_P10648 + pmet_MA-R01050 => hepoxilin A3-c in the cytosol. (No2), encoded by Gsta2.
- 2.0276e-07 prot_Q9DCM2 + pmet_MA-R01050 => hepoxilin A3-c in the cytosol. (No3), encoded by Gstk1.
- 2.0276e-07 prot_P15626 + pmet_MA-R01050 => hepoxilin A3-c in the cytosol. (No4), encoded by Gstm2.
- 2.0276e-07 prot_Q8R5I6 + pmet_MA-R01050 => hepoxilin A3-c in the cytosol. (No5), encoded by Gstm4.
- 2.0276e-07 prot_O35660 + pmet_MA-R01050 => hepoxilin A3-c in the cytosol. (No6), encoded by Gstm5.
- 2.0276e-07 prot_O09131 + pmet_MA-R01050 => hepoxilin A3-c in the cytosol. (No7), encoded by Gstm7.
- 2.0276e-07 prot_Q8K2Q2 + pmet_MA-R01050 => hepoxilin A3-c in the cytosol. (No8), encoded by Gsto1.
- 2.0276e-07 prot_P19157 + pmet_MA-R01050 => hepoxilin A3-c in the cytosol. (No9), encoded by Gsto2.
- 2.0276e-07 prot_P46425 + pmet_MA-R01050 => hepoxilin A3-c in the cytosol. (No10), encoded by Gstp1.
- 2.0276e-07 prot_Q61133 + pmet_MA-R01050 => hepoxilin A3-c in the cytosol. (No11), encoded by Gstp2.
- 2.0276e-07 prot_Q9WVL0 + pmet_MA-R01050 => hepoxilin A3-c in the cytosol. (No12), encoded by Gstt2.
- 2.0276e-07 prot_Q9JHF7 + pmet_MA-R01050 => hepoxilin A3-c in the cytosol. (No13), encoded by Gstz1.
- 2.0276e-07 prot_Q91VS7 + pmet_MA-R01050 => hepoxilin A3-c in the cytosol. (No14), encoded by Hpgds.
- 2.0276e-07 prot_A2RST1 + pmet_MA-R01050 => hepoxilin A3-c in the cytosol. (No15), encoded by Mgst1.
- 6.8033e-07 prot_Q9CPU4 + pmet_MA-R01050 => hepoxilin A3-c in the cytosol. (No16), encoded by Mgst2.
- 2.0276e-07 prot_Q9JM51 + pmet_MA-R01050 => hepoxilin A3-c in the cytosol. (No17), encoded by Mgst3.
- 4.1459e-07 prot_Q9JHC0 + pmet_MA-R00988 => 15(S)-HPETE + 2 GSH in the cytosol. (No2), encoded by Gpx2.
- 4.1459e-07 prot_P46412 + pmet_MA-R00988 => 15(S)-HPETE + 2 GSH in the cytosol. (No3), encoded by Gpx3.
- 3.0525e-06 prot_O70325 + pmet_MA-R00988 => 15(S)-HPETE + 2 GSH in the cytosol. (No4), encoded by Gpx4.
- 4.1459e-07 prot_P21765 + pmet_MA-R00988 => 15(S)-HPETE + 2 GSH in the cytosol. (No5), encoded by Gpx5.
- 4.1459e-07 prot_Q91WR8 + pmet_MA-R00988 => 15(S)-HPETE + 2 GSH in the cytosol. (No6), encoded by Gpx6.
- 4.1459e-07 prot_Q99LJ6 + pmet_MA-R00988 => 15(S)-HPETE + 2 GSH in the cytosol. (No7), encoded by Gpx7.
- 4.1459e-07 prot_Q9D7B7 + pmet_MA-R00988 => 15(S)-HPETE + 2 GSH in the cytosol. (No8), encoded by Gpx8.
- 0.0011111 prot_P99029 + pmet_MA-R00988 => 15(S)-HPETE + 2 GSH in the cytosol. (No9), encoded by Prdx6.
- 1.3607e-06 prot_Q9JHC0 + pmet_MA-R00960 => 5(S)-HETE + GSSG + H2O in the cytosol. (No2), encoded by Gpx2.
- 1.3607e-06 prot_P46412 + pmet_MA-R00960 => 5(S)-HETE + GSSG + H2O in the cytosol. (No3), encoded by Gpx3.
- 3.0525e-06 prot_O70325 + pmet_MA-R00960 => 5(S)-HETE + GSSG + H2O in the cytosol. (No4), encoded by Gpx4.
- 1.3607e-06 prot_P21765 + pmet_MA-R00960 => 5(S)-HETE + GSSG + H2O in the cytosol. (No5), encoded by Gpx5.
- 1.3607e-06 prot_Q91WR8 + pmet_MA-R00960 => 5(S)-HETE + GSSG + H2O in the cytosol. (No6), encoded by Gpx6.
- 1.3607e-06 prot_Q99LJ6 + pmet_MA-R00960 => 5(S)-HETE + GSSG + H2O in the cytosol. (No7), encoded by Gpx7.
- 1.3607e-06 prot_Q9D7B7 + pmet_MA-R00960 => 5(S)-HETE + GSSG + H2O in the cytosol. (No8), encoded by Gpx8.
- 1.3607e-06 prot_P99029 + pmet_MA-R00960 => 5(S)-HETE + GSSG + H2O in the cytosol. (No9), encoded by Prdx6.
- 5(S)-HETE [endoplasmic reticulum] + 2 H+ [endoplasmic reticulum] + O2 [endoplasmic reticulum] + 2.0276e-05 prot_P39655 [cytosol] => H2O [endoplasmic reticulum] + leukotriene B4 [endoplasmic reticulum]. (No1), encoded by Alox12.
- H+ + leukotriene B4 + NADPH + O2 => pmet_MA-R03913 in the endoplasmic reticulum. Leukotriene-B4 20-Monooxygenase (arm), encoded by Cyp4f14 or Cyp4f18 or Cyp4f39.
- 0.00010808 prot_Q9EP75 [cytosol] + pmet_MA-R03913 [endoplasmic reticulum] => H2O [endoplasmic reticulum] + NADP+ [endoplasmic reticulum] + 5,12,20-TriHETE [endoplasmic reticulum]. Leukotriene-B4 20-Monooxygenase (No1), encoded by Cyp4f14.
- 0.00010808 prot_Q99N16 [cytosol] + pmet_MA-R03913 [endoplasmic reticulum] => H2O [endoplasmic reticulum] + NADP+ [endoplasmic reticulum] + 5,12,20-TriHETE [endoplasmic reticulum]. Leukotriene-B4 20-Monooxygenase (No2), encoded by Cyp4f18.
- arachidonate + O2 => pmet_MA-R00983 in the cytosol. (arm), encoded by Alox15 or Alox8.
- 6.0386e-06 prot_P39654 + pmet_MA-R00983 => 15(S)-HPETE in the cytosol. (No1), encoded by Alox15.
- 0.00017361 prot_O35936 + pmet_MA-R00983 => 15(S)-HPETE in the cytosol. (No2), encoded by Alox8.
- arachidonate + O2 => pmet_MA-R00985 in the nucleus. (arm), encoded by Alox15 or Alox8.
- 6.0386e-06 prot_P39654 [cytosol] + pmet_MA-R00985 [nucleus] => 15(S)-HPETE [nucleus]. (No1), encoded by Alox15.
- 15(S)-HPETE [nucleus] + O2 [nucleus] + 2.0276e-05 prot_P48999 [cytosol] => 5,6-epoxytetraene [nucleus] + H2O2 [nucleus]. (No1), encoded by Alox5.
- 5,6-epoxytetraene + H2O => pmet_MA-R01021 in the nucleus. (arm), encoded by Ephx1 or Ephx2.
- 5.2411e-06 prot_Q9D379 [cytosol] + pmet_MA-R01021 [nucleus] => lipoxin B4 [nucleus]. (No1), encoded by Ephx1.
- lipoxin B4 => pmet_MA-R01021_REV in the nucleus. (reversible) (arm), encoded by Ephx1 or Ephx2.
- 5.2411e-06 prot_Q9D379 [cytosol] + pmet_MA-R01021_REV [nucleus] => 5,6-epoxytetraene [nucleus] + H2O [nucleus]. (reversible) (No1), encoded by Ephx1.
- 5,6-epoxytetraene + H2O => pmet_MA-R01026 in the nucleus. (arm), encoded by Ephx1 or Ephx2.
- 5.2411e-06 prot_Q9D379 [cytosol] + pmet_MA-R01026 [nucleus] => lipoxin A4 [nucleus]. (No1), encoded by Ephx1.
- lipoxin A4 => pmet_MA-R01026_REV in the nucleus. (reversible) (arm), encoded by Ephx1 or Ephx2.
- 5.2411e-06 prot_Q9D379 [cytosol] + pmet_MA-R01026_REV [nucleus] => 5,6-epoxytetraene [nucleus] + H2O [nucleus]. (reversible) (No1), encoded by Ephx1.
- 1.0404e-05 prot_P34914 [cytosol] + pmet_MA-R01026_REV [nucleus] => 5,6-epoxytetraene [nucleus] + H2O [nucleus]. (reversible) (No2), encoded by Ephx2.
- 1.0404e-05 prot_P34914 [cytosol] + pmet_MA-R01026 [nucleus] => lipoxin A4 [nucleus]. (No2), encoded by Ephx2.
- 1.0404e-05 prot_P34914 [cytosol] + pmet_MA-R01021_REV [nucleus] => 5,6-epoxytetraene [nucleus] + H2O [nucleus]. (reversible) (No2), encoded by Ephx2.
- 1.0404e-05 prot_P34914 [cytosol] + pmet_MA-R01021 [nucleus] => lipoxin B4 [nucleus]. (No2), encoded by Ephx2.
- 15(S)-HPETE [nucleus] + 5.8814e-06 prot_P39655 [cytosol] => 14,15-DiHETE [nucleus]. (reversible) (No1), encoded by Alox12.
- 14,15-DiHETE [nucleus] + 5.8814e-06 prot_P39655 [cytosol] => 15(S)-HPETE [nucleus]. (No1), encoded by Alox12.
- 14,15-DiHETE [nucleus] + 2 H+ [nucleus] + O2 [nucleus] + 2.0276e-05 prot_P48999 [cytosol] => H2O [nucleus] + lipoxin B4 [nucleus]. (No1), encoded by Alox5.
- 0.00017361 prot_O35936 [cytosol] + pmet_MA-R00985 [nucleus] => 15(S)-HPETE [nucleus]. (No2), encoded by Alox8.
- arachidonate + O2 => pmet_MA-R00986 in the endoplasmic reticulum. (arm), encoded by Alox15 or Alox8.
- 6.0386e-06 prot_P39654 [cytosol] + pmet_MA-R00986 [endoplasmic reticulum] => 15(S)-HPETE [endoplasmic reticulum]. (No1), encoded by Alox15.
- 15(S)-HPETE [endoplasmic reticulum] + O2 [endoplasmic reticulum] + 2.0276e-05 prot_P48999 [cytosol] => 5,6-epoxytetraene [endoplasmic reticulum] + H2O2 [endoplasmic reticulum]. (No1), encoded by Alox5.
- 5,6-epoxytetraene + H2O => pmet_MA-R01022 in the endoplasmic reticulum. (arm), encoded by Ephx1 or Ephx2.
- 5.2411e-06 prot_Q9D379 [cytosol] + pmet_MA-R01022 [endoplasmic reticulum] => lipoxin B4 [endoplasmic reticulum]. (No1), encoded by Ephx1.
- lipoxin B4 => pmet_MA-R01022_REV in the endoplasmic reticulum. (reversible) (arm), encoded by Ephx1 or Ephx2.
- 5.2411e-06 prot_Q9D379 [cytosol] + pmet_MA-R01022_REV [endoplasmic reticulum] => 5,6-epoxytetraene [endoplasmic reticulum] + H2O [endoplasmic reticulum]. (reversible) (No1), encoded by Ephx1.
- 5,6-epoxytetraene + H2O => pmet_MA-R01027 in the endoplasmic reticulum. (arm), encoded by Ephx1 or Ephx2.
- 5.2411e-06 prot_Q9D379 [cytosol] + pmet_MA-R01027 [endoplasmic reticulum] => lipoxin A4 [endoplasmic reticulum]. (No1), encoded by Ephx1.
- lipoxin A4 => pmet_MA-R01027_REV in the endoplasmic reticulum. (reversible) (arm), encoded by Ephx1 or Ephx2.
- 5.2411e-06 prot_Q9D379 [cytosol] + pmet_MA-R01027_REV [endoplasmic reticulum] => 5,6-epoxytetraene [endoplasmic reticulum] + H2O [endoplasmic reticulum]. (reversible) (No1), encoded by Ephx1.
- 1.0404e-05 prot_P34914 [cytosol] + pmet_MA-R01027_REV [endoplasmic reticulum] => 5,6-epoxytetraene [endoplasmic reticulum] + H2O [endoplasmic reticulum]. (reversible) (No2), encoded by Ephx2.
- 1.0404e-05 prot_P34914 [cytosol] + pmet_MA-R01027 [endoplasmic reticulum] => lipoxin A4 [endoplasmic reticulum]. (No2), encoded by Ephx2.
- 1.0404e-05 prot_P34914 [cytosol] + pmet_MA-R01022_REV [endoplasmic reticulum] => 5,6-epoxytetraene [endoplasmic reticulum] + H2O [endoplasmic reticulum]. (reversible) (No2), encoded by Ephx2.
- 1.0404e-05 prot_P34914 [cytosol] + pmet_MA-R01022 [endoplasmic reticulum] => lipoxin B4 [endoplasmic reticulum]. (No2), encoded by Ephx2.
- 0.00017361 prot_O35936 [cytosol] + pmet_MA-R00986 [endoplasmic reticulum] => 15(S)-HPETE [endoplasmic reticulum]. (No2), encoded by Alox8.
- arachidonate + H+ + NADPH + O2 => pmet_MA-R00995 in the cytosol. (arm), encoded by Ptgs1 or Ptgs2.
- 0.041646 prot_P22437 + pmet_MA-R00995 => 15(R)-HETE + H2O + NADP+ in the cytosol. (No1), encoded by Ptgs1.
- 15(R)-HETE + O2 + 2.0276e-05 prot_P48999 => (5S,6S)-epoxy-(15R)-hydroxy-ETE + H2O in the cytosol. (No1), encoded by Alox5.
- (5S,6S)-epoxy-(15R)-hydroxy-ETE + H2O => pmet_MA-R01002 in the cytosol. (arm), encoded by Ephx1 or Ephx2.
- 5.2411e-06 prot_Q9D379 + pmet_MA-R01002 => 15-epi-lipoxin A4 in the cytosol. (No1), encoded by Ephx1.
- 15-epi-lipoxin A4 => pmet_MA-R01002_REV in the cytosol. (reversible) (arm), encoded by Ephx1 or Ephx2.
- 5.2411e-06 prot_Q9D379 + pmet_MA-R01002_REV => (5S,6S)-epoxy-(15R)-hydroxy-ETE + H2O in the cytosol. (reversible) (No1), encoded by Ephx1.
- (5S,6S)-epoxy-(15R)-hydroxy-ETE + H2O => pmet_MA-R01006 in the cytosol. (arm), encoded by Ephx1 or Ephx2.
- 5.2411e-06 prot_Q9D379 + pmet_MA-R01006 => 15-epi-lipoxin B4 in the cytosol. (No1), encoded by Ephx1.
- 15-epi-lipoxin B4 => pmet_MA-R01006_REV in the cytosol. (reversible) (arm), encoded by Ephx1 or Ephx2.
- 5.2411e-06 prot_Q9D379 + pmet_MA-R01006_REV => (5S,6S)-epoxy-(15R)-hydroxy-ETE + H2O in the cytosol. (reversible) (No1), encoded by Ephx1.
- 1.0404e-05 prot_P34914 + pmet_MA-R01006_REV => (5S,6S)-epoxy-(15R)-hydroxy-ETE + H2O in the cytosol. (reversible) (No2), encoded by Ephx2.
- 1.0404e-05 prot_P34914 + pmet_MA-R01006 => 15-epi-lipoxin B4 in the cytosol. (No2), encoded by Ephx2.
- 1.0404e-05 prot_P34914 + pmet_MA-R01002_REV => (5S,6S)-epoxy-(15R)-hydroxy-ETE + H2O in the cytosol. (reversible) (No2), encoded by Ephx2.
- 1.0404e-05 prot_P34914 + pmet_MA-R01002 => 15-epi-lipoxin A4 in the cytosol. (No2), encoded by Ephx2.
- 0.041646 prot_Q05769 + pmet_MA-R00995 => 15(R)-HETE + H2O + NADP+ in the cytosol. (No2), encoded by Ptgs2.
- arachidonate + H+ + NADPH + O2 => pmet_MA-R00997 in the endoplasmic reticulum. (arm), encoded by Ptgs1 or Ptgs2.
- 0.041646 prot_P22437 [cytosol] + pmet_MA-R00997 [endoplasmic reticulum] => 15(R)-HETE [endoplasmic reticulum] + H2O [endoplasmic reticulum] + NADP+ [endoplasmic reticulum]. (No1), encoded by Ptgs1.
- 15(R)-HETE [endoplasmic reticulum] + O2 [endoplasmic reticulum] + 2.0276e-05 prot_P48999 [cytosol] => (5S,6S)-epoxy-(15R)-hydroxy-ETE [endoplasmic reticulum] + H2O [endoplasmic reticulum]. (No1), encoded by Alox5.
- (5S,6S)-epoxy-(15R)-hydroxy-ETE + H2O => pmet_MA-R01004 in the endoplasmic reticulum. (arm), encoded by Ephx1 or Ephx2.
- 5.2411e-06 prot_Q9D379 [cytosol] + pmet_MA-R01004 [endoplasmic reticulum] => 15-epi-lipoxin A4 [endoplasmic reticulum]. (No1), encoded by Ephx1.
- 15-epi-lipoxin A4 => pmet_MA-R01004_REV in the endoplasmic reticulum. (reversible) (arm), encoded by Ephx1 or Ephx2.
- 5.2411e-06 prot_Q9D379 [cytosol] + pmet_MA-R01004_REV [endoplasmic reticulum] => (5S,6S)-epoxy-(15R)-hydroxy-ETE [endoplasmic reticulum] + H2O [endoplasmic reticulum]. (reversible) (No1), encoded by Ephx1.
- (5S,6S)-epoxy-(15R)-hydroxy-ETE + H2O => pmet_MA-R01008 in the endoplasmic reticulum. (arm), encoded by Ephx1 or Ephx2.
- 5.2411e-06 prot_Q9D379 [cytosol] + pmet_MA-R01008 [endoplasmic reticulum] => 15-epi-lipoxin B4 [endoplasmic reticulum]. (No1), encoded by Ephx1.
- 15-epi-lipoxin B4 => pmet_MA-R01008_REV in the endoplasmic reticulum. (reversible) (arm), encoded by Ephx1 or Ephx2.
- 5.2411e-06 prot_Q9D379 [cytosol] + pmet_MA-R01008_REV [endoplasmic reticulum] => (5S,6S)-epoxy-(15R)-hydroxy-ETE [endoplasmic reticulum] + H2O [endoplasmic reticulum]. (reversible) (No1), encoded by Ephx1.
- 1.0404e-05 prot_P34914 [cytosol] + pmet_MA-R01008_REV [endoplasmic reticulum] => (5S,6S)-epoxy-(15R)-hydroxy-ETE [endoplasmic reticulum] + H2O [endoplasmic reticulum]. (reversible) (No2), encoded by Ephx2.
- 1.0404e-05 prot_P34914 [cytosol] + pmet_MA-R01008 [endoplasmic reticulum] => 15-epi-lipoxin B4 [endoplasmic reticulum]. (No2), encoded by Ephx2.
- 1.0404e-05 prot_P34914 [cytosol] + pmet_MA-R01004_REV [endoplasmic reticulum] => (5S,6S)-epoxy-(15R)-hydroxy-ETE [endoplasmic reticulum] + H2O [endoplasmic reticulum]. (reversible) (No2), encoded by Ephx2.
- 1.0404e-05 prot_P34914 [cytosol] + pmet_MA-R01004 [endoplasmic reticulum] => 15-epi-lipoxin A4 [endoplasmic reticulum]. (No2), encoded by Ephx2.
- 0.041646 prot_Q05769 [cytosol] + pmet_MA-R00997 [endoplasmic reticulum] => 15(R)-HETE [endoplasmic reticulum] + H2O [endoplasmic reticulum] + NADP+ [endoplasmic reticulum]. (No2), encoded by Ptgs2.
- arachidonate + O2 + 6.0386e-06 prot_P39655 => 12(S)-HPETE in the cytosol. (No1), encoded by Alox12.
- arachidonate [extracellular] + O2 [extracellular] + 6.0386e-06 prot_P39655 [cytosol] => 12(S)-HPETE [extracellular]. (No1), encoded by Alox12.
- 12(S)-HPETE => pmet_MA-R01045 in the extracellular. (arm), encoded by Gpx1 or Gpx2 or Gpx3 or Gpx4 or Gpx5 or Gpx6 or Gpx7 or Gpx8 or Prdx6.
- 4.1459e-07 prot_P11352 [cytosol] + pmet_MA-R01045 [extracellular] => hepoxilin A3 [extracellular]. (No1), encoded by Gpx1.
- hepoxilin A3 => pmet_MA-R01045_REV in the extracellular. (reversible) (arm), encoded by Gpx1 or Gpx2 or Gpx3 or Gpx4 or Gpx5 or Gpx6 or Gpx7 or Gpx8 or Prdx6.
- 4.1459e-07 prot_P11352 [cytosol] + pmet_MA-R01045_REV [extracellular] => 12(S)-HPETE [extracellular]. (reversible) (No1), encoded by Gpx1.
- 4.1459e-07 prot_Q9JHC0 [cytosol] + pmet_MA-R01045_REV [extracellular] => 12(S)-HPETE [extracellular]. (reversible) (No2), encoded by Gpx2.
- 4.1459e-07 prot_P46412 [cytosol] + pmet_MA-R01045_REV [extracellular] => 12(S)-HPETE [extracellular]. (reversible) (No3), encoded by Gpx3.
- 3.0525e-06 prot_O70325 [cytosol] + pmet_MA-R01045_REV [extracellular] => 12(S)-HPETE [extracellular]. (reversible) (No4), encoded by Gpx4.
- 4.1459e-07 prot_P21765 [cytosol] + pmet_MA-R01045_REV [extracellular] => 12(S)-HPETE [extracellular]. (reversible) (No5), encoded by Gpx5.
- 4.1459e-07 prot_Q91WR8 [cytosol] + pmet_MA-R01045_REV [extracellular] => 12(S)-HPETE [extracellular]. (reversible) (No6), encoded by Gpx6.
- 4.1459e-07 prot_Q99LJ6 [cytosol] + pmet_MA-R01045_REV [extracellular] => 12(S)-HPETE [extracellular]. (reversible) (No7), encoded by Gpx7.
- 4.1459e-07 prot_Q9D7B7 [cytosol] + pmet_MA-R01045_REV [extracellular] => 12(S)-HPETE [extracellular]. (reversible) (No8), encoded by Gpx8.
- 0.0011111 prot_P99029 [cytosol] + pmet_MA-R01045_REV [extracellular] => 12(S)-HPETE [extracellular]. (reversible) (No9), encoded by Prdx6.
- 4.1459e-07 prot_Q9JHC0 [cytosol] + pmet_MA-R01045 [extracellular] => hepoxilin A3 [extracellular]. (No2), encoded by Gpx2.
- 4.1459e-07 prot_P46412 [cytosol] + pmet_MA-R01045 [extracellular] => hepoxilin A3 [extracellular]. (No3), encoded by Gpx3.
- 3.0525e-06 prot_O70325 [cytosol] + pmet_MA-R01045 [extracellular] => hepoxilin A3 [extracellular]. (No4), encoded by Gpx4.
- 4.1459e-07 prot_P21765 [cytosol] + pmet_MA-R01045 [extracellular] => hepoxilin A3 [extracellular]. (No5), encoded by Gpx5.
- 4.1459e-07 prot_Q91WR8 [cytosol] + pmet_MA-R01045 [extracellular] => hepoxilin A3 [extracellular]. (No6), encoded by Gpx6.
- 4.1459e-07 prot_Q99LJ6 [cytosol] + pmet_MA-R01045 [extracellular] => hepoxilin A3 [extracellular]. (No7), encoded by Gpx7.
- 4.1459e-07 prot_Q9D7B7 [cytosol] + pmet_MA-R01045 [extracellular] => hepoxilin A3 [extracellular]. (No8), encoded by Gpx8.
- 0.0011111 prot_P99029 [cytosol] + pmet_MA-R01045 [extracellular] => hepoxilin A3 [extracellular]. (No9), encoded by Prdx6.
- arachidonate [endoplasmic reticulum] + O2 [endoplasmic reticulum] + 6.0386e-06 prot_P39655 [cytosol] => 12(S)-HPETE [endoplasmic reticulum]. (No1), encoded by Alox12.
- 12(S)-HPETE [endoplasmic reticulum] + 2 GSH [endoplasmic reticulum] + 5.8814e-06 prot_P39655 [cytosol] => 12(S)-HETE [endoplasmic reticulum] + GSSG [endoplasmic reticulum] + H2O [endoplasmic reticulum]. (No1), encoded by Alox12.
- 12(S)-HETE + H+ + NADPH + O2 => pmet_MA-R01072 in the endoplasmic reticulum. (arm), encoded by Cyp4f14 or Cyp4f18 or Cyp4f39.
- 0.00010808 prot_Q9EP75 [cytosol] + pmet_MA-R01072 [endoplasmic reticulum] => 12,20-diHETE [endoplasmic reticulum] + H2O [endoplasmic reticulum] + NADP+ [endoplasmic reticulum]. (No1), encoded by Cyp4f14.
- 0.00010808 prot_Q99N16 [cytosol] + pmet_MA-R01072 [endoplasmic reticulum] => 12,20-diHETE [endoplasmic reticulum] + H2O [endoplasmic reticulum] + NADP+ [endoplasmic reticulum]. (No2), encoded by Cyp4f18.
- 12(S)-HETE [endoplasmic reticulum] + 2 H+ [endoplasmic reticulum] + O2 [endoplasmic reticulum] + 2.0276e-05 prot_P48999 [cytosol] => H2O [endoplasmic reticulum] + leukotriene B4 [endoplasmic reticulum]. (No1), encoded by Alox5.
- 12(S)-HPETE => pmet_MA-R01049 in the endoplasmic reticulum. (arm), encoded by Gpx1 or Gpx2 or Gpx3 or Gpx4 or Gpx5 or Gpx6 or Gpx7 or Gpx8 or Prdx6.
- 4.1459e-07 prot_P11352 [cytosol] + pmet_MA-R01049 [endoplasmic reticulum] => hepoxilin A3 [endoplasmic reticulum]. (No1), encoded by Gpx1.
- GSH + hepoxilin A3 => pmet_MA-R01053 in the endoplasmic reticulum. (arm), encoded by Gsta1 or Gsta2 or Gstk1 or Gstm2 or Gstm4 or Gstm5 or Gstm7 or Gsto1 or Gsto2 or Gstp1 or Gstp2 or Gstt2 or Gstz1 or Hpgds or Mgst1 or Mgst2 or Mgst3 or Ptges.
- 2.0276e-07 prot_P13745 [cytosol] + pmet_MA-R01053 [endoplasmic reticulum] => hepoxilin A3-c [endoplasmic reticulum]. (No1), encoded by Gsta1.
- hepoxilin A3-c => pmet_MA-R01053_REV in the endoplasmic reticulum. (reversible) (arm), encoded by Gsta1 or Gsta2 or Gstk1 or Gstm2 or Gstm4 or Gstm5 or Gstm7 or Gsto1 or Gsto2 or Gstp1 or Gstp2 or Gstt2 or Gstz1 or Hpgds or Mgst1 or Mgst2 or Mgst3 or Ptges.
- 1.2151e-07 prot_P13745 [cytosol] + pmet_MA-R01053_REV [endoplasmic reticulum] => GSH [endoplasmic reticulum] + hepoxilin A3 [endoplasmic reticulum]. (reversible) (No1), encoded by Gsta1.
- H2O + hepoxilin A3 => pmet_MA-R01057 in the endoplasmic reticulum. (arm), encoded by Ephx1 or Ephx2.